arachidonate metabolites biosynthesis in an organism or community that the file does not name
Subsystem of rk_C_griseus (natJimenez/eukaryo_methods), a genome-scale metabolic model of an organism or community that the file does not name. It holds 4 reactions and 6 genes.
The model file names no subsystems; reactions are grouped by the subsystem or pathway that their identifiers have in BiGG, VMH, KEGG or MetaCyc, so a group may be only a fragment of its pathway.

- NAD+ + Prostaglandin E2 -> NADH + H+ + (5Z,13E)-11alpha-Hydroxy-9,15-dioxoprost-5,13-dienoate in the system. (5Z,13E)-(15S)-11alpha,15-Dihydroxy-9-oxoprost-13-enoate:NAD+15-oxidoreductase (EC 1.1.1.141), encoded by EGW10429.1. Included by getKEGGModelForOrganism (using HMMs)
- NADH + H+ + (5Z,13E)-11alpha-Hydroxy-9,15-dioxoprost-5,13-dienoate -> NAD+ + (5Z)-11alpha-Hydroxy-9,15-dioxoprostanoate in the system. (5Z)-(15S)-11alpha-hydroxy-9,15-dioxoprostanoate:NAD+ delta13-oxidoreductase (EC 1.3.1.48), encoded by EGW15272.1 or EGW11190.1 or EGW01642.1. Included by getKEGGModelForOrganism (using HMMs)
- NADPH + H+ + (5Z,13E)-11alpha-Hydroxy-9,15-dioxoprost-5,13-dienoate -> NADP+ + (5Z)-11alpha-Hydroxy-9,15-dioxoprostanoate in the system. (5Z)-(15S)-11alpha-hydroxy-9,15-dioxoprostanoate:NADP+ delta13-oxidoreductase (EC 1.3.1.48), encoded by EGW15272.1 or EGW11190.1 or EGW01642.1. Included by getKEGGModelForOrganism (using HMMs)
- H2O + Leukotriene C4 <-> L-Glutamate + Leukotriene D4 in the system. leukotriene-C4 hydrolase (EC 3.4.19.14), encoded by EGW12148.1 or EGW12149.1. Included by getKEGGModelForOrganism (using HMMs)

Genes: EGW10429.1, EGW15272.1, EGW11190.1, EGW01642.1, EGW12148.1, EGW12149.1